Lysine degradation in Lactiplantibacillus plantarum
Subsystem of Lactobacillus plantarum strain 19.1 (Tjmoutinho/Lactobacillus), a genome-scale metabolic model of Lactiplantibacillus plantarum. It holds 3 reactions and 2 genes.
The model file names no subsystems; reactions are grouped by the subsystem or pathway that their identifiers have in BiGG, VMH, KEGG or MetaCyc, so a group may be only a fragment of its pathway.

- L-3-Aminobutyryl-CoA <=> NH3 + H+ + Crotonyl-CoA in the cytosol. L-3-Aminobutyryl-CoA ammonia-lyase (EC 4.3.1.14), encoded by 1590_._201_._peg_._1377.
- 2-Oxo-6-aminocaproate => H2O + H+ + delta1-Piperideine-2-carboxylate in the cytosol. 6-Amino-2-oxohexanoate cyclation, no gene assigned.
- H2O + NADP + Lysopine <=> NADPH + Pyruvate + L-Lysine + H+ in the cytosol. N2-(D-1-carboxylethyl)-L-lysine:NADP+ oxidoreductase (L-lysine-forming) (EC 1.5.1.16), encoded by 1590_._201_._peg_._1929.